Gut microbiome atlas model msp_0763: Pantothenate and CoA biosynthesis
Organism: Oscillibacter sp. ER4 / Firmicutes bacterium CAG:129 59 24 (metagenomic species pangenome msp_0763)
11 reactions.
The model file names no subsystems; reactions are grouped by the subsystem or pathway that their identifiers have in BiGG, VMH, KEGG or MetaCyc, so a group may be only a fragment of its pathway.

1. 2-Acetolactate pyruvate-lyase (carboxylating) (rxn00003), EC 2.2.1.6, 4.1.3.18
   2 Pyruvate + H+ => CO2 + ALCTT  (cytosol)

2. 2,3-Dihydroxy-3-methylbutanoate hydro-lyase (rxn00898), EC 4.2.1.9
   2,3-Dihydroxy-isovalerate => H2O + 3-Methyl-2-oxobutanoate  (cytosol)

3. (R)-Pantoate:NADP+ 2-oxidoreductase (rxn01790), EC 1.1.1.169
   NADPH + H+ + 2-Dehydropantoate => NADP + Pantoate  (cytosol)

4. ATP:pantothenate 4'-phosphotransferase (rxn02128), EC 2.7.1.33, 2.7.1.34
   ATP + Pantetheine => ADP + Phosphopantetheine  (cytosol)

5. ATP:pantetheine-4'-phosphate adenylyltransferase (rxn02175), EC 2.7.7.3
   ATP + Phosphopantetheine <=> PPi + Dephospho-CoA  (cytosol)

6. ATP:dephospho-CoA 3'-phosphotransferase (rxn00100), EC 2.7.1.24
   ATP + Dephospho-CoA => ADP + CoA  (cytosol)

7. ATP:pantothenate 4'-phosphotransferase (rxn03047), EC 2.7.1.33
   ATP + N-Pantothenoylcysteine <=> ADP + (R)-4'-Phosphopantothenoyl-L-cysteine  (cytosol)

8. N-[(R)-4'-Phosphopantothenoyl]-L-cysteine carboxy-lyase (rxn02341), EC 4.1.1.36
   H+ + (R)-4'-Phosphopantothenoyl-L-cysteine => CO2 + Phosphopantetheine  (cytosol)

9. CoA:apo-[acyl-carrier-protein] pantetheinephosphotransferase (rxn06023), EC 2.7.8.7
   CoA + apo-ACP => Adenosine 3-5-bisphosphate + ACP  (cytosol)

10. ATP:pantothenate 4'-phosphotransferase (rxn12510), EC 2.7.1.33
   ATP + PAN => ADP + 4-phosphopantothenate  (cytosol)

11. phosphopantothenate-cysteine ligase (rxn09177), EC 6.3.2.5
   CTP + L-Cysteine + 4-phosphopantothenate => PPi + CMP + (R)-4'-Phosphopantothenoyl-L-cysteine  (cytosol)